Glycerophospholipid metabolism in Acetoanaerobium sticklandii DSM 519
Subsystem of EMBL GEMs Acetoanaerobium sticklandii DSM 519, a genome-scale metabolic model of Acetoanaerobium sticklandii DSM 519. It holds 60 reactions and 8 genes.
The model file names no subsystems; reactions are grouped by the subsystem or pathway that their identifiers have in BiGG, VMH, KEGG or MetaCyc, so a group may be only a fragment of its pathway.

- 2-Acyl-sn-glycero-3-phosphoethanolamine (n-C12:0) + ATP + Dodecanoate (n-C12:0) → AMP + Phosphatidylethanolamine (didodecanoyl, n-C12:0) + Diphosphate in the cytosol. 2-acyl-glycerophospho-ethanolamine acyltransferase (n-C12:0), no gene assigned.
- 2-Acyl-sn-glycero-3-phosphoethanolamine (n-C14:1) + ATP + Tetradecenoate (n-C14:1) → AMP + Phosphatidylethanolamine (ditetradec-7-enoyl, n-C14:1) + Diphosphate in the cytosol. 2-acyl-glycerophospho-ethanolamine acyltransferase (n-C14:1), no gene assigned.
- 2-Acyl-sn-glycero-3-phosphoethanolamine (n-C18:1) + ATP + Octadecenoate (n-C18:1) → AMP + Phosphatidylethanolamine (dioctadec-11-enoyl, n-C18:1) + Diphosphate in the cytosol. 2-acyl-glycerophospho-ethanolamine acyltransferase (n-C18:1), no gene assigned.
- 1,2-Diacyl-sn-glycerol (ditetradecanoyl, n-C14:0) + ATP → ADP + H+ + 1,2-ditetradecanoyl-sn-glycerol 3-phosphate in the cytosol. Diacylglycerol kinase (n-C14:0), encoded by WP_013361989.1.
- CTP + H+ + 1,2-ditetradecanoyl-sn-glycerol 3-phosphate → CDP-1,2-ditetradecanoylglycerol + Diphosphate in the cytosol. CDP-diacylglycerol synthetase (n-C14:0) (EC 2.7.7.41), encoded by WP_013361901.1.
- CDP-1,2-ditetradecanoylglycerol + L-Serine → CMP + H+ + Phosphatidylserine (ditetradecanoyl, n-C14:0) in the cytosol. Phosphatidylserine syntase (n-C14:0), no gene assigned.
- H+ + Phosphatidylserine (ditetradecanoyl, n-C14:0) → CO2 + Phosphatidylethanolamine (ditetradecanoyl, n-C14:0) in the cytosol. Phosphatidylserine decarboxylase (n-C14:0), no gene assigned.
- 1,2-Diacyl-sn-glycerol (dihexadecanoyl, n-C16:0) + ATP → ADP + H+ + 1,2-dihexadecanoyl-sn-glycerol 3-phosphate in the cytosol. Diacylglycerol kinase (n-C16:0) (EC 2.7.1.107), encoded by WP_013361989.1.
- CTP + H+ + 1,2-dihexadecanoyl-sn-glycerol 3-phosphate → CDP-1,2-dihexadecanoylglycerol + Diphosphate in the cytosol. CDP-diacylglycerol synthetase (n-C16:0) (EC 2.7.7.41), encoded by WP_013361901.1.
- CDP-1,2-dihexadecanoylglycerol + Myo-Inositol → CMP + H+ + Phosphatidyl 1D myo inositol in the cytosol. CDPPT160, no gene assigned.
- CDP-1,2-dihexadecanoylglycerol + Glycerol 3-phosphate → CMP + H+ + Phosphatidylglycerophosphate (dihexadecanoyl, n-C16:0) in the cytosol. Phosphatidylglycerol synthase (n-C16:0) (EC 2.7.8.5), encoded by WP_013361893.1.
- H2O + Phosphatidylglycerophosphate (dihexadecanoyl, n-C16:0) → Phosphatidylglycerol (dihexadecanoyl, n-C16:0) + Phosphate in the cytosol. Phosphatidylglycerol phosphate phosphatase (n-C16:0) (EC 3.1.3.27), no gene assigned.
- 2-Acyl-sn-glycero-3-phosphoethanolamine (n-C14:0) + H2O → Sn-Glycero-3-phosphoethanolamine + H+ + Tetradecanoate (n-C14:0) in the cytosol. Lysophospholipase L2 (2-acylglycerophosphoethanolamine, n-C14:0), no gene assigned.
- Sn-Glycero-3-phosphoethanolamine + H2O → Ethanolamine + Glycerol 3-phosphate + H+ in the cytosol. Glycerophosphodiester phosphodiesterase (Glycerophosphoethanolamine) (EC 3.1.4.46), no gene assigned.
- Dodecanoyl-ACP (n-C12:0ACP) + Glycerol 3-phosphate → 1-dodecanoyl-sn-glycerol 3-phosphate + Acyl carrier protein in the cytosol. Glycerol-3-phosphate acyltransferase (C12:0) (EC 2.3.1.15), encoded by WP_013361564.1.
- 1-dodecanoyl-sn-glycerol 3-phosphate + Dodecanoyl-ACP (n-C12:0ACP) → Acyl carrier protein + 1,2-didodecanoyl-sn-glycerol 3-phosphate in the cytosol. 1-tetradecanoyl-sn-glycerol 3-phosphate O-acyltransferase (n-C12:0) (EC 2.3.1.51), no gene assigned.
- CTP + H+ + 1,2-didodecanoyl-sn-glycerol 3-phosphate → CDP-1,2-didodecanoylglycerol + Diphosphate in the cytosol. CDP-diacylglycerol synthetase (n-C12:0) (EC 2.7.7.41), encoded by WP_013361901.1.
- CDP-1,2-didodecanoylglycerol + Glycerol 3-phosphate → CMP + H+ + Phosphatidylglycerophosphate (didodecanoyl, n-C12:0) in the cytosol. Phosphatidylglycerol synthase (n-C12:0) (EC 2.7.8.5), encoded by WP_013361893.1.
- H2O + Phosphatidylglycerophosphate (didodecanoyl, n-C12:0) → Phosphatidylglycerol (didodecanoyl, n-C12:0) + Phosphate in the cytosol. Phosphatidylglycerol phosphate phosphatase (n-C14:0) (EC 3.1.3.27), no gene assigned.
- Glycerol 3-phosphate + Myristoyl-ACP (n-C14:0ACP) → 1-tetradecanoyl-sn-glycerol 3-phosphate + Acyl carrier protein in the cytosol. Glycerol-3-phosphate acyltransferase (C14:0) (EC 2.3.1.15), encoded by WP_013361564.1.
- 1-tetradecanoyl-sn-glycerol 3-phosphate + Myristoyl-ACP (n-C14:0ACP) → Acyl carrier protein + 1,2-ditetradecanoyl-sn-glycerol 3-phosphate in the cytosol. 1-tetradecanoyl-sn-glycerol 3-phosphate O-acyltransferase (n-C14:0) (EC 2.3.1.51), no gene assigned.
- Glycerol 3-phosphate + Palmitoyl-ACP (n-C16:0ACP) → 1-hexadecanoyl-sn-glycerol 3-phosphate + Acyl carrier protein in the cytosol. Glycerol-3-phosphate acyltransferase (C16:0) (EC 2.3.1.15), encoded by WP_013361564.1 or WP_013362096.1.
- 1-hexadecanoyl-sn-glycerol 3-phosphate + Palmitoyl-ACP (n-C16:0ACP) → Acyl carrier protein + 1,2-dihexadecanoyl-sn-glycerol 3-phosphate in the cytosol. 1-hexadecanoyl-sn-glycerol 3-phosphate O-acyltransferase (n-C16:0) (EC 2.3.1.51), encoded by WP_041487147.1.
- Glycerol 3-phosphate + Cis-hexadec-9-enoyl-[acyl-carrier protein] (n-C16:1) → 1-hexadec-9-enoyl-sn-glycerol 3-phosphate + Acyl carrier protein in the cytosol. Glycerol-3-phosphate acyltransferase (C16:1) (EC 2.3.1.15), encoded by WP_013361564.1 or WP_013362096.1.
- 1-hexadec-9-enoyl-sn-glycerol 3-phosphate + Cis-hexadec-9-enoyl-[acyl-carrier protein] (n-C16:1) → Acyl carrier protein + 1,2-dihexadec-9-enoyl-sn-glycerol 3-phosphate in the cytosol. 1-hexadec-7-enoyl-sn-glycerol 3-phosphate O-acyltransferase (n-C16:1) (EC 2.3.1.51), encoded by WP_041487147.1.
- CTP + H+ + 1,2-dihexadec-9-enoyl-sn-glycerol 3-phosphate → CDP-1,2-dihexadec-9-enoylglycerol + Diphosphate in the cytosol. CDP-diacylglycerol synthetase (n-C16:1) (EC 2.7.7.41), encoded by WP_013361901.1.
- CDP-1,2-dihexadec-9-enoylglycerol + Glycerol 3-phosphate → CMP + H+ + Phosphatidylglycerophosphate (dihexadec-9-enoyl, n-C16:1) in the cytosol. Phosphatidylglycerol synthase (n-C16:1) (EC 2.7.8.5), encoded by WP_013361893.1.
- Glycerol 3-phosphate + Octadecanoyl-ACP (n-C18:0ACP) → 1-octadecanoyl-sn-glycerol 3-phosphate + Acyl carrier protein in the cytosol. Glycerol-3-phosphate acyltransferase (C18:0) (EC 2.3.1.15), encoded by WP_013361564.1 or WP_013362096.1.
- 1-octadecanoyl-sn-glycerol 3-phosphate + Octadecanoyl-ACP (n-C18:0ACP) → Acyl carrier protein + 1,2-dioctadecanoyl-sn-glycerol 3-phosphate in the cytosol. 1-octadecanoyl-sn-glycerol 3-phosphate O-acyltransferase (n-C18:0) (EC 2.3.1.51), encoded by WP_041487147.1.
- CTP + H+ + 1,2-dioctadecanoyl-sn-glycerol 3-phosphate → CDP-1,2-dioctadecanoylglycerol + Diphosphate in the cytosol. CDP-diacylglycerol synthetase (n-C18:0) (EC 2.7.7.41), encoded by WP_013361901.1.
- CDP-1,2-dioctadecanoylglycerol + Glycerol 3-phosphate → CMP + H+ + Phosphatidylglycerophosphate (dioctadecanoyl, n-C18:0) in the cytosol. Phosphatidylglycerol synthase (n-C18:0) (EC 2.7.8.5), encoded by WP_013361893.1.
- H2O + Phosphatidylglycerophosphate (dioctadecanoyl, n-C18:0) → Phosphatidylglycerol (dioctadecanoyl, n-C18:0) + Phosphate in the cytosol. Phosphatidylglycerol phosphate phosphatase (n-C18:0) (EC 3.1.3.27), no gene assigned.
- Glycerol 3-phosphate + Cis-octadec-11-enoyl-[acyl-carrier protein] (n-C18:1) → 1-octadec-11-enoyl-sn-glycerol 3-phosphate + Acyl carrier protein in the cytosol. Glycerol-3-phosphate acyltransferase (C18:1) (EC 2.3.1.15), encoded by WP_013361564.1 or WP_013362096.1.
- 1-octadec-11-enoyl-sn-glycerol 3-phosphate + Cis-octadec-11-enoyl-[acyl-carrier protein] (n-C18:1) → Acyl carrier protein + 1,2-dioctadec-11-enoyl-sn-glycerol 3-phosphate in the cytosol. 1-octadec-7-enoyl-sn-glycerol 3-phosphate O-acyltransferase (n-C18:1) (EC 2.3.1.51), encoded by WP_041487147.1.
- CTP + H+ + 1,2-dioctadec-11-enoyl-sn-glycerol 3-phosphate → CDP-1,2-dioctadec-11-enoylglycerol + Diphosphate in the cytosol. CDP-diacylglycerol synthetase (n-C18:1) (EC 2.7.7.41), encoded by WP_013361901.1.
- CDP-1,2-dioctadec-11-enoylglycerol + Glycerol 3-phosphate → CMP + H+ + Phosphatidylglycerophosphate (dioctadec-11-enoyl, n-C18:1) in the cytosol. Phosphatidylglycerol synthase (n-C18:1) (EC 2.7.8.5), encoded by WP_013361893.1.
- H2O + Phosphatidylglycerophosphate (dioctadec-11-enoyl, n-C18:1) → Phosphatidylglycerol (dioctadec-11-enoyl, n-C18:1) + Phosphate in the cytosol. Phosphatidylglycerol phosphate phosphatase (n-C18:1) (EC 3.1.3.27), no gene assigned.
- Glycerol 3-phosphate + NAD+ ⇌ Dihydroxyacetone phosphate + H+ + NADH in the cytosol. Glycerol-3-phosphate dehydrogenase (NAD) (EC 1.1.1.94), encoded by WP_013362095.1 or WP_013362163.1.
- 2-Acyl-sn-glycero-3-phosphoglycerol (n-C16:0) + H2O → Glycerophosphoglycerol + H+ + Hexadecanoate (n-C16:0) in the cytosol. Lysophospholipase L2 (2-acylglycerophosphoglycerol, n-C16:0), no gene assigned.
- Glycerophosphoglycerol + H2O → Glycerol + Glycerol 3-phosphate + H+ in the cytosol. Glycerophosphodiester phosphodiesterase (Glycerophosphoglycerol) (EC 3.1.4.46), no gene assigned.
- 2-Acyl-sn-glycero-3-phosphoethanolamine (n-C16:0) + ATP + Hexadecanoate (n-C16:0) → AMP + Phosphatidylethanolamine (dihexadecanoyl, n-C16:0) + Diphosphate in the cytosol. 2-acyl-glycerophospho-ethanolamine acyltransferase (n-C16:0) (EC 2.3.1.40), no gene assigned.
- 2-Acyl-sn-glycero-3-phosphoglycerol (n-C16:1) + H2O → Glycerophosphoglycerol + H+ + Hexadecenoate (n-C16:1) in the cytosol. Lysophospholipase L2 (2-acylglycerophosphoglycerol, n-C16:1), no gene assigned.
- 2-Acyl-sn-glycero-3-phosphoethanolamine (n-C16:1) + ATP + Hexadecenoate (n-C16:1) → AMP + Phosphatidylethanolamine (dihexadec-9enoyl, n-C16:1) + Diphosphate in the cytosol. 2-acyl-glycerophospho-ethanolamine acyltransferase (n-C16:1), no gene assigned.
- 2-Acyl-sn-glycero-3-phosphoglycerol (n-C16:1) + ATP + Hexadecenoate (n-C16:1) → AMP + Phosphatidylglycerol (dihexadec-9-enoyl, n-C16:1) + Diphosphate in the cytosol. 2-acyl-glycerophospho-glycerol acyltransferase (n-C16:1), no gene assigned.
- H2O + 1,2-ditetradecanoyl-sn-glycerol 3-phosphate → 1,2-Diacyl-sn-glycerol (ditetradecanoyl, n-C14:0) + Phosphate in the periplasm. Phosphatidate phosphatase (periplasmic, n-C14:0), no gene assigned.
- H2O + Phosphatidylglycerophosphate (dihexadec-9-enoyl, n-C16:1) → Phosphatidylglycerol (dihexadec-9-enoyl, n-C16:1) + Phosphate in the periplasm. Phosphatidylglycerol phosphate phosphatase (periplasm, n-C16:1) (EC 3.1.3.27), no gene assigned.
- H2O + Phosphatidylglycerol (dihexadec-9-enoyl, n-C16:1) → 2-Acyl-sn-glycero-3-phosphoglycerol (n-C16:1) + H+ + Hexadecenoate (n-C16:1) in the periplasm. Phospholipase A1 (phosphatidylglycerol, n-C16:1) (periplasm), no gene assigned.
- H2O + Phosphatidylethanolamine (didodecanoyl, n-C12:0) → 2-Acyl-sn-glycero-3-phosphoethanolamine (n-C12:0) + Dodecanoate (n-C12:0) + H+ in the periplasm. Phospholipase A1 (phosphatidylethanolamine, n-C12:0) (periplasm), no gene assigned.
- H2O + Phosphatidylethanolamine (ditetradecanoyl, n-C14:0) → 2-Acyl-sn-glycero-3-phosphoethanolamine (n-C14:0) + H+ + Tetradecanoate (n-C14:0) in the periplasm. Phospholipase A1 (phosphatidylethanolamine, n-C14:0) (periplasm), no gene assigned.
- H2O + Phosphatidylethanolamine (ditetradec-7-enoyl, n-C14:1) → 2-Acyl-sn-glycero-3-phosphoethanolamine (n-C14:1) + H+ + Tetradecenoate (n-C14:1) in the periplasm. Phospholipase A1 (phosphatidylethanolamine, n-C14:1) (periplasm), no gene assigned.
- H2O + Phosphatidylethanolamine (dihexadecanoyl, n-C16:0) → 2-Acyl-sn-glycero-3-phosphoethanolamine (n-C16:0) + H+ + Hexadecanoate (n-C16:0) in the periplasm. Phospholipase A1 (phosphatidylethanolamine, n-C16:0) (periplasm) (EC 3.1.1.32), no gene assigned.
- H2O + Phosphatidylethanolamine (dihexadec-9enoyl, n-C16:1) → 2-Acyl-sn-glycero-3-phosphoethanolamine (n-C16:1) + H+ + Hexadecenoate (n-C16:1) in the periplasm. Phospholipase A1 (phosphatidylethanolamine, n-C16:1) (periplasm), no gene assigned.
- H2O + Phosphatidylethanolamine (dioctadec-11-enoyl, n-C18:1) → 2-Acyl-sn-glycero-3-phosphoethanolamine (n-C18:1) + H+ + Octadecenoate (n-C18:1) in the periplasm. Phospholipase A1 (phosphatidylethanolamine, n-C18:1) (periplasm), no gene assigned.
- H2O + Phosphatidylglycerol (dihexadecanoyl, n-C16:0) → 2-Acyl-sn-glycero-3-phosphoglycerol (n-C16:0) + H+ + Hexadecanoate (n-C16:0) in the periplasm. Phospholipase A1 (phosphatidylglycerol, n-C16:0) (periplasm), no gene assigned.
- H2O + Phosphatidylglycerol (didodecanoyl, n-C12:0) → 1-Acyl-sn-glycero-3-phosphoglycerol (n-C12:0) + Dodecanoate (n-C12:0) + H+ in the periplasm. Phospholipase A2 (phosphatidylglycerol, n-C12:0) (periplasm), no gene assigned.
- 1-Acyl-sn-glycero-3-phosphoglycerol (n-C12:0) + H2O → Dodecanoate (n-C12:0) + Glycerophosphoglycerol + H+ in the periplasm. Lysophospholipase L1 (2-acylglycerophosphoglycerol, n-C12:0) (periplasm), no gene assigned.
- H2O + Phosphatidylglycerol (dioctadecanoyl, n-C18:0) → 1-Acyl-sn-glycero-3-phosphoglycerol (n-C18:0) + H+ + Octadecanoate (n-C18:0) in the periplasm. Phospholipase A2 (phosphatidylglycerol, n-C18:0) (periplasm), no gene assigned.
- 1-Acyl-sn-glycero-3-phosphoglycerol (n-C18:0) + H2O → Glycerophosphoglycerol + H+ + Octadecanoate (n-C18:0) in the periplasm. Lysophospholipase L1 (2-acylglycerophosphoglycerol, n-C18:0) (periplasm), no gene assigned.
- H2O + Phosphatidylglycerol (dioctadec-11-enoyl, n-C18:1) → 1-Acyl-sn-glycero-3-phosphoglycerol (n-C18:1) + H+ + Octadecenoate (n-C18:1) in the periplasm. Phospholipase A2 (phosphatidylglycerol, n-C18:1) (periplasm), no gene assigned.
- 1-Acyl-sn-glycero-3-phosphoglycerol (n-C18:1) + H2O → Glycerophosphoglycerol + H+ + Octadecenoate (n-C18:1) in the periplasm. Lysophospholipase L1 (2-acylglycerophosphoglycerol, n-C18:1) (periplasm), no gene assigned.

Genes: WP_041487147.1, WP_013361989.1, WP_013361901.1, WP_013361564.1, WP_013362096.1, WP_013362095.1, WP_013362163.1, WP_013361893.1